alpha-Linolenic acid metabolism in Escherichia coli (strain SMS-3-5 / SECEC)
Subsystem of Path2Models BMID000000140355, a genome-scale metabolic model of Escherichia coli (strain SMS-3-5 / SECEC). It holds 9 reactions and 9 genes.
The model assigns no subsystems; reactions are grouped by the KEGG pathway of their KEGG reaction, so a group may be only a fragment of its pathway. Arrows are two-way because the pipeline did not curate directions.

1. R07899 (MNXR17658_i), EC 2.3.1.16
   CoA + OPC4-3-ketoacyl-CoA ⇌ acetyl-CoA(4-) + jasmonoyl-CoA  (intracellular)
   Genes: EcSMS35_2501 or EcSMS35_4226 or MetaCyc_GHHB_2499_MONOMER or MetaCyc_GHHB_4221_MONOMER

2. R07902 (MNXR60559_i), EC 3.1.2.20, 3.2.1.-
   H2O + jasmonoyl-CoA ⇌ H(+) + CoA + (+)-7-iso-jasmonate  (intracellular)
   Genes: MetaCyc_GHHB_494_MONOMER

3. R07895 (MNXR17654_i), EC 2.3.1.16
   CoA + OPC6-3-ketoacyl-CoA ⇌ acetyl-CoA(4-) + OPC4-CoA  (intracellular)
   Genes: EcSMS35_2501 or EcSMS35_4226 or MetaCyc_GHHB_2499_MONOMER or MetaCyc_GHHB_4221_MONOMER

4. R07891 (MNXR17650_i), EC 2.3.1.16
   CoA + OPC8-3-ketoacyl-CoA ⇌ acetyl-CoA(4-) + OPC6-CoA  (intracellular)
   Genes: EcSMS35_2501 or EcSMS35_4226 or MetaCyc_GHHB_2499_MONOMER or MetaCyc_GHHB_4221_MONOMER

5. R07859 (MNXR48832_i), EC 3.1.1.4
   alpha-linolenate + 1-acylglycerophosphocholine ⇌ a 1,2-diacyl-sn-glycero-3-phosphocholine + H2O  (intracellular)
   Genes: EcSMS35_4188

6. R07860 (MNXR60536_i), EC 3.1.1.32
   2-acylglycerophosphocholine + alpha-linolenate ⇌ a 1,2-diacyl-sn-glycero-3-phosphocholine + H2O  (intracellular)
   Genes: EcSMS35_4188

7. R07889 (MNXR17648_i), EC 4.2.1.17, 4.2.1.74
   H2O + OPC8-trans-2-enoyl-CoA ⇌ OPC8-3-hydroxyacyl-CoA  (intracellular)
   Genes: MetaCyc_GHHB_4670_MONOMER or MetaCyc_GHHB_2498_MONOMER or MetaCyc_GHHB_4222_MONOMER

8. R07897 (MNXR17656_i), EC 4.2.1.17, 4.2.1.74
   H2O + OPC4-trans-2-enoyl-CoA ⇌ OPC4-3-hydroxyacyl-CoA  (intracellular)
   Genes: MetaCyc_GHHB_4670_MONOMER or MetaCyc_GHHB_2498_MONOMER or MetaCyc_GHHB_4222_MONOMER

9. R07893 (MNXR17652_i), EC 4.2.1.17, 4.2.1.74
   H2O + OPC6-trans-2-enoyl-CoA ⇌ OPC6-3-hydroxyacyl-CoA  (intracellular)
   Genes: MetaCyc_GHHB_4670_MONOMER or MetaCyc_GHHB_2498_MONOMER or MetaCyc_GHHB_4222_MONOMER

Genes: EcSMS35_2501, EcSMS35_4226, MetaCyc_GHHB_2499_MONOMER, MetaCyc_GHHB_4221_MONOMER, EcSMS35_4188, MetaCyc_GHHB_494_MONOMER, MetaCyc_GHHB_4670_MONOMER, MetaCyc_GHHB_2498_MONOMER, MetaCyc_GHHB_4222_MONOMER